281310.6 (emmamglass/PATHGENN): Glycerolipid metabolism
Organism: Haemophilus influenzae 86-028NP
4 reactions and 5 genes.
The model file names no subsystems; reactions are grouped by the subsystem or pathway that their identifiers have in BiGG, VMH, KEGG or MetaCyc, so a group may be only a fragment of its pathway.
Gene identifiers with a prefix, such as cohn:KCTCHS21_57100, appear to be sequence matches in KEGG and can belong to other species.

1. Phosphatidylglycerol:Membrane-Derived-Oligosaccharide-D-Glucose Glycerophosphotransferase, EC 2.7.8.20
   Phosphatidylglycerol + Diglucosyl-diacylglycerol <-> Glycerophosphoglycoglycerolipid + 1,2-Diacyl-sn-glycerol  (cytosol)
   Genes: cohn:KCTCHS21_57100 or rub:GBA63_06605

2. ATP:1,2-diacylglycerol 3-phosphotransferase, EC 2.7.1.107
   ATP + 1,2-Diacyl-sn-glycerol <-> 1,2-diacyl-sn-glycerol 3-phosphate + ADP + H+  (cytosol)
   Genes: hit:NTHI0453

3. Monoacylglycerol Acylhydrolase, EC 3.1.1.23, 3.1.1.79
   Glyceride + H2O <-> Carboxylic acid + H+ + Glycerol  (cytosol)
   Genes: dfd:Desfe_0908

4. ATP:glycerol 3-phosphotransferase, EC 2.7.1.30
   ATP + Glycerol <-> ADP + H+ + Glycerol-3-phosphate  (cytosol)
   Genes: hit:NTHI0813

Genes: cohn:KCTCHS21_57100, rub:GBA63_06605, hit:NTHI0453, dfd:Desfe_0908, hit:NTHI0813